One subsystem of 1358.0 (lanl/friendlyNets), a genome-scale metabolic model of Lactococcus lactis: 11 reactions and 9 genes.
The model file names no subsystems; reactions are grouped by the subsystem or pathway that their identifiers have in BiGG, VMH, KEGG or MetaCyc, so a group may be only a fragment of its pathway.

reaction | equation | compartment | EC | gene rule | PMID
acetyl-CoA:3-methyl-2-oxobutanoate C-acetyltransferase (thioester-hydrolysing, carboxymethyl-forming) | H2O + Acetyl-CoA + 3-Methyl-2-oxobutanoate → 2-Isopropylmalate + CoA + H+ | cytosol | 2.3.3.13, 4.1.3.12 | WP_058223522.1 | -
2-Isopropylmalate hydro-lyase | 2-Isopropylmalate ⇌ H2O + 2-Isopropylmaleate | cytosol | 4.2.1.33 | (WP_129881654.1 and WP_017864490.1) or WP_129881654.1 or WP_017864490.1 | -
3-Isopropylmalate hydro-lyase | 3-Isopropylmalate ⇌ 2-Isopropylmaleate + H2O | cytosol | 4.2.1.33 | (WP_129881654.1 and WP_017864490.1) or WP_129881654.1 or WP_017864490.1 | -
(R)-2,3-Dihydroxy-3-methylpentanoate:NADP+ oxidoreductase (isomerizing) | 2,3-Dihydroxy-3-methylvalerate + NADP ⇌ (R)-3-Hydroxy-3-methyl-2-oxopentanoate + NADPH + H+ | cytosol | 1.1.1.86 | WP_015426406.1 | -
3-Isopropylmalate:NAD+ oxidoreductase | NAD + 3-Isopropylmalate ⇌ 2-isopropyl-3-oxosuccinate + NADH + H+ | cytosol | 1.1.1.85 | WP_129881653.1 | -
2-Oxo-4-methyl-3-carboxypentanoate decarboxylation | H+ + 2-isopropyl-3-oxosuccinate → CO2 + 4MOP | cytosol | - | - | -
(R)-2,3-Dihydroxy-3-methylpentanoate hydro-lyase | 2,3-Dihydroxy-3-methylvalerate → H2O + 3MOP | cytosol | 4.2.1.9 | WP_014570601.1 | -
(2R,3S)-3-methylmalate:NAD+ oxidoreductase | NADH + CO2 + 2-Oxobutyrate ⇌ D-erythro-3-Methylmalate + NAD | cytosol | 1.1.1.85 | WP_129881653.1 | -
(R)-2,3-Dihydroxy-3-methylbutanoate:NADP+ oxidoreductase (isomerizing) | NADP + 2,3-Dihydroxy-isovalerate ⇌ 2-Oxo-3-hydroxyisovalerate + NADPH + H+ | cytosol | 1.1.1.86 | WP_015426406.1 | -
pyruvate:2-oxobutanoate acetaldehydetransferase (decarboxylating) | Pyruvate + H+ + 2-Oxobutyrate → 2-Aceto-2-hydroxybutanoate + CO2 | cytosol | 2.2.1.6 | WP_010905839.1 or WP_003130131.1 or WP_058208184.1 | -
(S)-2-Aceto-2-hydroxybutanoate:NADP+ oxidoreductase (isomerizing) | 2-Aceto-2-hydroxybutanoate → (R)-3-Hydroxy-3-methyl-2-oxopentanoate | cytosol | 1.1.1.86, 5.4.99.3 | - | -

Subsystem: Valine, leucine and isoleucine biosynthesis